Phosphatidylcholine Biosynthesis PC(15:0/18:1(11Z)) (SMP0070042, PW071058)

Organism: Mus musculus
Category: Metabolite Pathway / Metabolic

Reactions and transport
1. PS(15:0/18:1(11Z)) => PE(15:0/18:1(11Z)) + Carbon dioxide; catalyst: Phosphatidylserine decarboxylase proenzyme, mitochondrial (Pisd)
2. Transport: PE(15:0/18:1(11Z)) [Endoplasmic Reticulum Membrane] => PE(15:0/18:1(11Z)) [Mitochondrial membrane]
3. Transport: PE(15:0/18:1(11Z)) [Mitochondrial Inner Membrane] => PE(15:0/18:1(11Z)) [Mitochondrial membrane]
4. PE(15:0/18:1(11Z)) + S-Adenosylmethionine => S-Adenosylhomocysteine + PE-NMe(15:0/18:1(11Z)); catalyst: Phosphatidylethanolamine N-methyltransferase (Pemt)
5. PE-NMe(15:0/18:1(11Z)) + S-Adenosylmethionine => S-Adenosylhomocysteine + PE-NMe2(15:0/18:1(11Z)); catalyst: Phosphatidylethanolamine N-methyltransferase (Pemt); EC 2.1.1.71
6. PE-NMe2(15:0/18:1(11Z)) + S-Adenosylmethionine => S-Adenosylhomocysteine + PC(15:0/18:1(11Z)); catalyst: Phosphatidylethanolamine N-methyltransferase (Pemt); EC 2.1.1.71
7. Transport: PC(15:0/18:1(11Z)) [Endoplasmic Reticulum Membrane] => PC(15:0/18:1(11Z)) [Mitochondrial membrane]
8. Ethanolamine + Adenosine triphosphate => Adenosine diphosphate + Hydrogen Ion + O-Phosphoethanolamine; catalyst: Choline kinase alpha (Chka); EC 2.7.1.82
9. Cytidine triphosphate + O-Phosphoethanolamine => CDP-Ethanolamine + Pyrophosphate; catalyst: Ethanolamine-phosphate cytidylyltransferase (Pcyt2); EC 2.7.7.14
10. DG(15:0/18:1(11Z)/0:0) + CDP-Ethanolamine => Cytidine monophosphate + PE(15:0/18:1(11Z)); catalyst: Choline/ethanolaminephosphotransferase 1 (Cept1)
11. Choline + Adenosine triphosphate => Adenosine diphosphate + Phosphorylcholine; catalyst: Choline kinase alpha (Chka)
12. Cytidine triphosphate + Phosphorylcholine => CDP-Choline + Pyrophosphate; catalyst: Choline-phosphate cytidylyltransferase A (Pcyt1a); EC 2.7.7.15
13. DG(15:0/18:1(11Z)/0:0) + CDP-Choline => Cytidine monophosphate + Hydrogen Ion + PC(15:0/18:1(11Z)); catalyst: Choline/ethanolaminephosphotransferase 1 (Cept1)

Proteins
Choline-phosphate cytidylyltransferase A (Pcyt1a, P49586); Ethanolamine-phosphate cytidylyltransferase (Pcyt2, Q922E4); Choline kinase alpha (Chka, O54804); Choline/ethanolaminephosphotransferase 1 (Cept1, Q8BGS7); Phosphatidylethanolamine N-methyltransferase (Pemt, Q61907); Phosphatidylserine decarboxylase proenzyme, mitochondrial (Pisd, Q8BSF4)

Metabolites
Adenosine diphosphate; Adenosine triphosphate; CDP-Choline; CDP-Ethanolamine; Carbon dioxide; Choline; Cytidine monophosphate; Cytidine triphosphate; DG(15:0/18:1(11Z)/0:0); Ethanolamine; Hydrogen Ion; O-Phosphoethanolamine; PC(15:0/18:1(11Z)); PE(15:0/18:1(11Z)); PE-NMe(15:0/18:1(11Z)); PE-NMe2(15:0/18:1(11Z)); PS(15:0/18:1(11Z)); Phosphorylcholine; Pyrophosphate; S-Adenosylhomocysteine; S-Adenosylmethionine

Description
Phosphatidylcholines (PC) are a class of phospholipids that incorporate a phosphocholine headgroup into a diacylglycerol backbone. They are the most abundant phospholipid in eukaryotic cell membranes and has both structural and signalling roles. In eukaryotes, there exist two phosphatidylcholine biosynthesis pathways: the Kennedy pathway and the methylation pathway. The Kennedy pathway begins with the direct phosphorylation of free choline into phosphocholine followed by conversion into CDP-choline and subsequently phosphatidylcholine. It is the major synthesis route in animals. The methylation pathway involves the 3 successive methylations of phosphatidylethanolamine to form phosphatidylcholine. The first reaction of the Kennedy pathway involves the cytosol-localized enzyme choline/ethanolamine kinase catalyzing the conversion of choline into phosphocholine. Second, choline-phosphate cytidylyltransferase, localized to the endoplasmic reticulum membrane, catalyzes the conversion of phosphocholine to CDP-choline. Last, choline/ethanolaminephosphotransferase catalyzes phosphatidylcholine biosynthesis from CDP-choline. It requires either magnesium or manganese ions as cofactors. A parallel Kennedy pathway forms phosphatidylethanolamine from ethanolamine - the only difference being a different enzyme, ethanolamine-phosphate cytidylyltransferase, catalyzing the second step. Phosphatidylethanolamine is also synthesized from phosphatidylserine in the mitochondrial membrane by phosphatidylserine decarboxylase. Phosphatidylethanolamine funnels into the methylation pathway in which phosphatidylethanolamine N-methyltransferase (PEMT) then catalyzes three sequential N-methylation steps to convert phosphatidylethanolamine to phosphatidylcholine. PEMT uses S-adenosyl-L-methionine as a methyl donor.

References
PMID 15489334, PMID 21183079, PMID 19468303, PMID 15161093, PMID 12693553